Microcystis_aeruginosa_PCC_7005_net_KBase_model (jackmeersman/ComputationalBiologyResearch): Anthocyanin biosynthesis
Organism: Microcystis aeruginosa PCC 7005
6 reactions and 1 gene.
The model file names no subsystems; reactions are grouped by the subsystem or pathway that their identifiers have in BiGG, VMH, KEGG or MetaCyc, so a group may be only a fragment of its pathway.

1. hydroxycinnamoyl CoA anthocyanidin 3 5 diglucoside 5 O glucoside 6 O hydroxycinnamoyltransferase (rxn07670_c0), EC 2.3.1.153
   4-Coumaroyl-CoA + Pelargonin <-> CoA + Pelargonidin 3-O-beta-D-glucoside 5-O-(6-coumaroyl-beta-D-glucoside)  (cytosol_0)
   Genes: kb|g.215702.CDS.4769

2. hydroxycinnamoyl CoA anthocyanidin 3 5 diglucoside 5 O glucoside 6 O hydroxycinnamoyltransferase (rxn07721_c0), EC 2.3.1.153
   Caffeoyl-CoA + Cyanin <-> CoA + Cyanidin 3-glucoside 5-caffeoylglucoside  (cytosol_0)
   Genes: kb|g.215702.CDS.4769

3. hydroxycinnamoyl CoA anthocyanidin 3 5 diglucoside 5 O glucoside 6 O hydroxycinnamoyltransferase (rxn07734_c0), EC 2.3.1.153
   Caffeoyl-CoA + Delphin <-> CoA + Delphinidin 3-glucoside 5-caffoyl-glucoside  (cytosol_0)
   Genes: kb|g.215702.CDS.4769

4. hydroxycinnamoyl CoA anthocyanidin 3 5 diglucoside 5 O glucoside 6 O hydroxycinnamoyltransferase (rxn07673_c0), EC 2.3.1.153
   4-Coumaroyl-CoA + Delphin <-> CoA + Delphinidin 3-O-beta-D-glucoside 5-O-(6-coumaroyl-beta-D-glucoside)  (cytosol_0)
   Genes: kb|g.215702.CDS.4769

5. hydroxycinnamoyl CoA anthocyanidin 3 5 diglucoside 5 O glucoside 6 O hydroxycinnamoyltransferase (rxn07720_c0), EC 2.3.1.153
   Caffeoyl-CoA + Pelargonin <-> CoA + Pelargonidin 3-glucoside 5-caffeoylglucoside  (cytosol_0)
   Genes: kb|g.215702.CDS.4769

6. hydroxycinnamoyl CoA anthocyanidin 3 5 diglucoside 5 O glucoside 6 O hydroxycinnamoyltransferase (rxn07672_c0), EC 2.3.1.153
   4-Coumaroyl-CoA + Cyanin <-> CoA + Cyanidin 3-O-beta-D-glucoside 5-O-(6-coumaroyl-beta-D-glucoside)  (cytosol_0)
   Genes: kb|g.215702.CDS.4769